Phenylobacterium-zucineum (paromita98/RECONSTRUCTION-OF-GENOME-SCALE-METABOLIC-MODEL): acrylate degradation II
Organism: Phenylobacterium zucineum
4 reactions and 3 genes.

1. Propanoate:CoA ligase (AMP-forming), EC 6.2.1.17
   ATP + CoA + Propionate → H+ + AMP + PPi + Propionyl-CoA  (cytosol)
   Genes: NC_011144_1_3239391_3241313 or NC_011144_1_3860607_3862535

2. ATP:propanoate adenylyltransferase, EC 6.2.1.17
   ATP + Propionate → PPi + Propionyladenylate  (cytosol)
   Genes: NC_011144_1_3239391_3241313 or NC_011144_1_3860607_3862535

3. Propionyladenylate:CoA propionyltransferase, EC 6.2.1.17
   CoA + Propionyladenylate → H+ + AMP + Propionyl-CoA  (cytosol)
   Genes: NC_011144_1_3239391_3241313 or NC_011144_1_3860607_3862535

4. 3-Hydroxypropionyl-CoA hydro-lyase, EC 4.2.1.17
   3-Hydroxypropanoyl-CoA ⇌ H2O + Acrylyl-CoA  (cytosol)
   Genes: NC_011144_1_3649514_3651364